Gut microbiome atlas model msp_0325: Reactions with no subsystem (part 2 of 2)
Organism: Ruminococcus sp. UNK.MGS-30 (metagenomic species pangenome msp_0325)
408 reactions.

- H2O + two linked disacharide pentapeptide and tetrapeptide murein units (uncrosslinked, middle of chain) ⇌ D-Alanine + two linked disacharide tetrapeptide murein units (uncrosslinked, middle of chain) in the cytosol. murein D,D-carboxypeptidase (murein5p4p) (periplasm) (EC 3.4.16.4), no gene assigned.
- H2O + two linked disacharide pentapeptide and tripeptide murein units (uncrosslinked, middle of chain) ⇌ D-Alanine + two linked disacharide tetrapeptide and tripeptide murein units (uncrosslinked, middle of chain) in the cytosol. murein D,D-carboxypeptidase (murein5p3p) (periplasm) (EC 3.4.16.4), no gene assigned.
- H2O + two linked disacharide tetrapeptide murein units (uncrosslinked, middle of chain) ⇌ D-Alanine + two linked disacharide tetrapeptide and tripeptide murein units (uncrosslinked, middle of chain) in the cytosol. murein L,D-carboxypeptidase (murein4p4p) (periplasm) (EC 3.4.17.13), no gene assigned.
- H2O + two linked disacharide tetrapeptide and tripeptide murein units (uncrosslinked, middle of chain) ⇌ D-Alanine + two linked disacharide tripeptide murein units (uncrosslinked, middle of chain) in the cytosol. murein L,D-carboxypeptidase (murein4p3p) (periplasm) (EC 3.4.17.13), no gene assigned.
- 45 ATP + 45 D-Alanine + Prenol-45n teichoic acid → 45 PPi + 45 AMP + Prenol-45n teichoic acid-alanine substituted in the cytosol. D-alanine-poly(phosphoribitol) ligase (EC 6.1.1.13), no gene assigned.
- H2O + two disacharide linked murein units, pentapeptide crosslinked tetrapeptide (A2pm->D-ala) (middle of chain) ⇌ two linked disacharide pentapeptide and tetrapeptide murein units (uncrosslinked, middle of chain) in the cytosol. murein D,D-endopeptidase (murein5px4p) (periplasm), no gene assigned.
- H2O + 5'-Ribonucleotide → Phosphate + H+ + Ribonucleoside in the cytosol. 5'-ribonucleotide phosphohydrolase (EC 3.1.3.5), no gene assigned.
- ATP + CoA + H+ + fa1 → PPi + AMP + fa1coa in the cytosol. FACOAL140(ISO) (EC 6.2.1.3), no gene assigned.
- ATP + CoA + H+ + fa4 → PPi + AMP + fa4coa in the cytosol. FACOAL150(anteiso) (EC 6.2.1.3), no gene assigned.
- ATP + CoA + H+ + fa3 → PPi + AMP + fa3coa in the cytosol. FACOAL150(ISO) (EC 6.2.1.3), no gene assigned.
- ATP + CoA + H+ + fa6 → PPi + AMP + fa6coa in the cytosol. FACOAL160(ISO) (EC 6.2.1.3), no gene assigned.
- ATP + CoA + H+ + fa12 → PPi + AMP + fa12coa in the cytosol. FACOAL170(anteiso) (EC 6.2.1.3), no gene assigned.
- ATP + CoA + H+ + fa11 → PPi + AMP + fa11coa in the cytosol. FACOAL170(ISO) (EC 6.2.1.3), no gene assigned.
- H2S2O3 + O-Acetyl-L-serine + trdrd → Acetate + Sulfite + L-Cysteine + trdox in the cytosol. cysteine synthase (Thiosulfate) (EC 4.2.99.8, 2.5.1.47, 2.5.1.49), no gene assigned.
- 7 H+ + Sulfite + 3 Reducedferredoxin → 3 H2O + H2S + 3 Oxidizedferredoxin in the cytosol. Hydrogen-sulfide:ferredoxin oxidoreductase (EC 1.8.7.1), no gene assigned.
- 2 Oxidizedferredoxin + H2 → 2 H+ + 2 Reducedferredoxin in the cytosol. Reduced ferredoxin:H+ oxidoreductase (EC 1.12.7.2), no gene assigned.
- 2 L-Glutamate + Oxidizedferredoxin ⇌ 2-Oxoglutarate + L-Glutamine + 2 H+ + Reducedferredoxin in the cytosol. L-Glutamate:ferredoxin oxidoreductase (transaminating) (EC 1.4.7.1), no gene assigned.
- NADPH + CO2 + 2-Oxoglutarate → NADP + 2 H+ + Oxalosuccinate in the cytosol. Oxalosuccinate:NADP+ oxidoreductase (decarboxylating) (EC 1.1.1.42), no gene assigned.
- CO2 + H+ + Succinyl-CoA + Reducedferredoxin ⇌ CoA + 2-Oxoglutarate + Oxidizedferredoxin in the cytosol. 2-oxoglutarate synthase (rev) (EC 1.2.7.3), no gene assigned.
- NADH + 2-Oxoglutarate + H+ → NAD + 2-Hydroxyglutarate in the cytosol. rxn11732 (EC 1.1.1.95), no gene assigned.
- NADP + H+ + Reducedferredoxin ⇌ NADPH + Oxidizedferredoxin in the cytosol. Ferredoxin:NADP+ oxidoreductase (EC 1.18.1.2), no gene assigned.
- 3 H2O + Selenide + 6 Oxidizedferredoxin ⇌ 6 H+ + Selenite + 6 Reducedferredoxin in the cytosol. Hydrogen-sulfide:ferredoxin oxidoreductase (EC 1.8.7.1), no gene assigned.
- AMP + Cytochrome c3+ + Selenite → 2 H+ + Cytochrome c2+ + Adenylylselenate in the cytosol. AMP,sulfite:(acceptor) oxidoreductase (EC 1.8.99.2), no gene assigned.
- 2 Cytochrome c2+ + Adenylylselenate → AMP + 2 Cytochrome c3+ + Selenite in the cytosol. AMP,sulfite:(acceptor) oxidoreductase (EC 1.8.99.2), no gene assigned.
- ATP + Adenylylselenate ⇌ ADP + H+ + 3'-Phosphoadenylylselenate in the cytosol. ATP:adenylylsulfate 3'-phosphotransferase (EC 2.7.1.25), no gene assigned.
- CO2 + H+ + S-2-(Indol-3-yl)acetyl-CoA + Reducedferredoxin → CoA + Indolepyruvate + Oxidizedferredoxin in the cytosol. 3-(indol-3-yl)pyruvate:ferredoxin oxidoreductase (EC 1.2.7.8), no gene assigned.
- NADH + NH3 + 2-Oxo acid → H2O + NAD + alpha-Amino acid in the cytosol. rxn05778 (EC 1.4.1.1, 1.4.1.2, 1.4.1.3, 1.4.1.4, 1.4.1.5, 1.4.1.7, 1.4.1.8, 1.4.1.9, 1.4.1.10, 1.4.1.12, 1.4.1.15, 1.4.1.19, 1.4.1.20), no gene assigned.
- NADPH + NH3 + 2-Oxo acid → H2O + NADP + alpha-Amino acid in the cytosol. rxn05779 (EC 1.4.1.1, 1.4.1.2, 1.4.1.3, 1.4.1.4, 1.4.1.5, 1.4.1.7, 1.4.1.8, 1.4.1.9, 1.4.1.10, 1.4.1.12, 1.4.1.15, 1.4.1.19, 1.4.1.20), no gene assigned.
- H2O + Acyl-CoA → CoA + Carboxylic acid + H+ in the cytosol. Acyl-CoA hydrolase (EC 3.1.2.18, 3.1.2.19, 3.1.2.20), no gene assigned.
- NADH + H+ + Ketone → NAD + Secondary alcohol in the cytosol. Secondary_alcohol:NAD+ oxidoreductase (EC 1.1.1.1), no gene assigned.
- NADPH + H+ + RCHO → NADP + 1-Alcohol in the cytosol. primary_alcohol:NADP+ oxidoreductase (EC 1.1.1.2, 1.1.1.71), no gene assigned.
- 2 S-Adenosyl-L-methionine + S + Dethiobiotin → 2 L-Methionine + BIOT + 2 5'-Deoxyadenosine in the cytosol. Dethiobiotin:sulfur sulfurtransferase (EC 2.8.1.6), no gene assigned.
- S-Adenosyl-L-methionine + Dihydroflavodoxin + [Formate C-acetyltransferase]-glycine ⇌ L-Methionine + 5'-Deoxyadenosine + Flavodoxin semiquinone + [Formate C-acetyltransferase]-glycin-2-yl radical in the cytosol. Formate acetyltransferase-glycine (EC 1.97.1.4), no gene assigned.
- 2 NADH + H+ + L-Histidine → H2O + 2 NAD + L-Histidinal in the cytosol. L-Histidinal:NAD+ oxidoreductase (EC 1.1.1.23), no gene assigned.
- 2 H2O + Lecithin → 2 Carboxylic acid + 2 H+ + Glycerophosphocholine in the cytosol. 2-Lysophosphatidylcholine acylhydrolase (EC 3.1.1.5), no gene assigned.
- H2O + Triglyceride → Carboxylic acid + H+ + 1,2-Diacyl-sn-glycerol in the cytosol. triacylglycerol acylhydrolase (EC 3.1.1.3, 3.1.1.34, 3.1.1.79), no gene assigned.
- H2O + 1,2-Diacyl-sn-glycerol → Carboxylic acid + H+ + 2-Glyceride in the cytosol. 1,2-Diacyl-sn-glycerol acylhydrolase (EC 3.1.1.3), no gene assigned.
- NADH + H+ + trans-2,3-Dehydroacyl-[acyl-carrier protein] → NAD + Acyl-[acyl-carrier protein] in the cytosol. acyl-[acyl-carrier-protein]:NAD+ oxidoreductase (EC 1.3.1.9), no gene assigned.
- NADH + H+ + Q → NAD + QH2 in the cytosol. NADH:ubiquinone oxidoreductase (EC 1.6.5.3), no gene assigned.
- H2O + H+ + N-Carbamoyl-D-amino acid ⇌ CO2 + NH3 + D-Amino acid in the cytosol. N -Carbamoyl-D-amino acid amidohydrolase (EC 3.5.1.77), no gene assigned.
- Acetyl-CoA + beta-D-Galactoside → CoA + 6-Acetyl-beta-D-galactoside in the cytosol. Acyl-CoA:beta-D-galactoside 6-acetyltransferase (EC 2.3.1.18), no gene assigned.
- S-Adenosyl-L-methionine + DNA adenine → S-Adenosyl-homocysteine + H+ + DNA 6-methylaminopurine in the cytosol. rxn06285 (EC 2.1.1.72), no gene assigned.
- tRNA uridine → tRNA pseudouridine in the cytosol. tRNA-uridine uracilmutase (EC 5.4.99.12), no gene assigned.
- H2O + alpha-L-Fucoside → Alcohol + L-Fucose in the cytosol. alpha-L-fucoside fucohydrolase (EC 3.2.1.51), no gene assigned.
- (R)-3-Hydroxyacyl-CoA ⇌ H2O + cis-2,3-Dehydroacyl-CoA in the cytosol. (3R)-3-Hydroxyacyl-CoA hydro-lyase (EC 4.2.1.17), no gene assigned.
- 5-10-Methylenetetrahydrofolate + FADH2 + tRNA UpsiC → FAD + Tetrahydrofolate + tRNA TpsiC in the cytosol. 5,10-Methylenetetrahydrofolate:tRNA-UpsiC (EC 2.1.1.74), no gene assigned.
- NAD + Tetrahydrofolate → NADH + 3 H+ + Folate in the cytosol. 5,6,7,8-Tetrahydrofolate:NAD+ oxidoreductase (EC 1.5.1.3), no gene assigned.
- NADP + Tetrahydrofolate → NADPH + 3 H+ + Folate in the cytosol. 5,6,7,8-Tetrahydrofolate:NADP+ oxidoreductase (EC 1.5.1.3), no gene assigned.
- 5-10-Methylenetetrahydrofolate + dUMP + FMNH2 ⇌ FMN + Tetrahydrofolate + dTMP in the cytosol. TMDSf (EC 2.1.1.45), no gene assigned.
- FMN + 2 H+ + 2 Cob(II)yrinate diamide ⇌ FMNH2 + 2 Cob(I)yrinate diamide in the cytosol. cob(II)yrinic acid-a,c-diamide:FMN oxidoreductase (EC 1.16.8.1), no gene assigned.
- Base Q + tRNA guanine → H+ + Guanine + tRNA queuine in the cytosol. tRNA-guanine:queuine tRNA-ribosyltransferase (EC 2.4.2.29), no gene assigned.
- NAD + Protein dithiol → NADH + H+ + Protein disulfide in the cytosol. NADH:protein-disulfide oxidoreductase (EC 1.8.1.8), no gene assigned.
- NADP + Protein dithiol ⇌ NADPH + H+ + Protein disulfide in the cytosol. NADPH:protein-disulfide oxidoreductase (EC 1.8.1.8), no gene assigned.
- H2O + S-(2-Hydroxyacyl)glutathione → GSH + 2-Hydroxy carboxylate in the cytosol. S-(2-Hydroxyacyl)glutathione hydrolase (EC 3.1.2.6), no gene assigned.
- H2O + N-Substituted aminoacyl-tRNA → H+ + tRNA + N-Substituted amino acid in the cytosol. Aminoacyl-tRNA aminoacylhydrolase (EC 3.1.1.29), no gene assigned.
- Ribonucleoside triphosphate + trdrd → H2O + 2'-Deoxyribonucleoside triphosphate + trdox in the cytosol. 2'-Deoxyribonucleoside triphosphate:oxydized-thioredoxin (EC 1.17.4.2), no gene assigned.
- H2O + DGDG → Galactose + MGDG in the cytosol. Digalactosyl-diacylglycerol galactohydrolase (EC 3.2.1.22), no gene assigned.
- H2O + GM1 → Galactose + GM2 in the cytosol. D-Galactosyl-N-acetyl-D-galactosaminyl-(N-acetylneuraminyl)-D- (EC 3.2.1.23), no gene assigned.
- H2O + Cyanoglycoside → D-Glucose + Cyanohydrin in the cytosol. Cyanoglycoside glucohydrolase (EC 3.2.1.21), no gene assigned.
- Acetyl-CoA + R-S-Alanine → CoA + Mercapturonate in the cytosol. Acetyl-CoA:S-substituted L-cysteine N-acetyltransferase (EC 2.3.1.80), no gene assigned.
- UDP-glucose + 1,2-Diacyl-3-O-(alpha-D-glucopyranosyl)-sn-glycerol ⇌ UDP + Glcalpha1->2Glcalpha1->3acyl2Gro in the cytosol. UDP-glucose:1,2-diacyl-3-O-(alpha-D-glucopyranosyl)-sn-glycerol (EC 2.4.1.208), no gene assigned.
- cis-3-Chloro-2-propene-1-ol → 2 H+ + cis-3-Chloroallyl aldehyde in the cytosol. rxn06889 (EC 1.1.1.1), no gene assigned.
- H2O + Formyl-L-methionyl peptide ⇌ Formate + H+ + Methionyl peptide in the cytosol. Formyl-L-methionyl peptide amidohydrolase (EC 3.5.1.88), no gene assigned.
- 2 H+ + O2- + Reduced rubredoxin ⇌ H2O2 + Oxidized rubredoxin in the cytosol. rubredoxin:superoxide oxidoreductase (EC 1.15.1.2), no gene assigned.
- H2O + H+ + N-Carbamoyl-L-amino acid ⇌ CO2 + NH3 + L-Amino acid in the cytosol. N-carbamoyl-L-amino acid amidohydrolase (EC 3.5.1.87), no gene assigned.
- H2O + Amide → NH3 + Carboxylic acid in the cytosol. rxn07056 (EC 3.5.1.1, 3.5.1.2, 3.5.1.3, 3.5.1.4, 3.5.1.5, 3.5.1.6, 3.5.1.12, 3.5.1.19, 3.5.1.20, 3.5.1.29, 3.5.1.30, 3.5.1.35, 3.5.1.38, 3.5.1.42, 3.5.1.43, 3.5.1.44), no gene assigned.
- NH3 + Amide → H2O + H+ + Amidines in the cytosol. rxn07059 (EC 3.5.3.5, 3.5.3.6, 3.5.3.9, 3.5.3.12, 3.5.3.13), no gene assigned.
- 2 GTP ⇌ 2 PPi + cdiGMP in the cytosol. rxn07846 (EC 4.6.1.-), no gene assigned.
- NADPH + H+ + 3-oxo-cis-dodec-5-enoyl-[acyl-carrier protein] → NADP + (R)-3-hydroxy-cis-dodec-5-enoyl-[acyl-carrier protein] in the cytosol. 3-oxoacyl-[acyl-carrier-protein] reductase (n-C12:1) (EC 1.1.1.100), no gene assigned.
- NADPH + H+ + 3-oxo-cis-myristol-7-eoyl-[acyl-carrier protein] → NADP + (R)-3-hydroxy-cis-myristol-7-eoyl-[acyl-carrier protein] in the cytosol. 3-oxoacyl-[acyl-carrier-protein] reductase (n-C14:1) (EC 1.1.1.100), no gene assigned.
- NADPH + H+ + 3-oxo-cis-palm-9-eoyl-[acyl-carrier protein] → NADP + (R)-3-hydroxy-cis-palm-9-eoyl-[acyl-carrier protein] in the cytosol. 3-oxoacyl-[acyl-carrier-protein] reductase (n-C16:1) (EC 1.1.1.100), no gene assigned.
- NADPH + H+ + 3-Oxooctadecanoyl-[acyl-carrier protein] → NADP + R-3-Hydroxyoctadecanoyl-acyl-carrierprotein- in the cytosol. 3-oxoacyl-[acyl-carrier-protein] reductase (n-C18:0) (EC 1.1.1.100), no gene assigned.
- NADPH + H+ + 3-oxo-cis-vacc-11-enoyl-[acyl-carrier protein] → NADP + (R)-3-hydroxy-cis-vacc-11-enoyl-[acyl-carrier protein] in the cytosol. 3-oxoacyl-[acyl-carrier-protein] reductase (n-C18:1) (EC 1.1.1.100), no gene assigned.
- NADPH + H+ + Acetoacetyl-ACP → NADP + (R)-3-Hydroxyacyl-[acyl-carrier protein] in the cytosol. 3-oxoacyl-[acyl-carrier-protein] reductase (n-C4:0) (EC 1.1.1.100), no gene assigned.
- S-Adenosyl-L-methionine + S + Dethiobiotin → L-Methionine + H+ + BIOT + 5'-Deoxyadenosine in the cytosol. Biotin synthase (EC 2.8.1.6), no gene assigned.
- ATP + 1,2-Diacyl-sn-glycerol didodecanoyl → ADP + 1,2-didodecanoyl-sn-glycerol 3-phosphate in the cytosol. diacylglycerol kinase (n-C12:0) (EC 2.7.1.107), no gene assigned.
- ATP + 1,2-Diacyl-sn-glycerol ditetradecanoyl → ADP + 1,2-ditetradecanoyl-sn-glycerol 3-phosphate in the cytosol. diacylglycerol kinase (n-C14:0) (EC 2.7.1.107), no gene assigned.
- ATP + 1,2-Diacyl-sn-glycerol ditetradec-7-enoyl → ADP + 1,2-ditetradec-7-enoyl-sn-glycerol 3-phosphate in the cytosol. diacylglycerol kinase (n-C14:1) (EC 2.7.1.107), no gene assigned.
- ATP + 1,2-Diacyl-sn-glycerol dihexadecanoyl → ADP + 1,2-dihexadecanoyl-sn-glycerol 3-phosphate in the cytosol. diacylglycerol kinase (n-C16:0) (EC 2.7.1.107), no gene assigned.
- ATP + 1,2-Diacyl-sn-glycerol dihexadec-9-enoyl → ADP + 1,2-dihexadec-9-enoyl-sn-glycerol 3-phosphate in the cytosol. diacylglycerol kinase (n-C16:1) (EC 2.7.1.107), no gene assigned.
- ATP + 1,2-Diacyl-sn-glycerol dioctadecanoyl → ADP + 1,2-dioctadecanoyl-sn-glycerol 3-phosphate in the cytosol. diacylglycerol kinase (n-C18:0) (EC 2.7.1.107), no gene assigned.
- ATP + 1,2-Diacyl-sn-glycerol dioctadec-11-enoyl → ADP + 1,2-dioctadec-11-enoyl-sn-glycerol 3-phosphate in the cytosol. diacylglycerol kinase (n-C18:1) (EC 2.7.1.107), no gene assigned.
- NADH + H+ + trans-3-cis-5-dodecenoyl-[acyl-carrier protein] → NAD + cis-dodec-5-enoyl-[acyl-carrier protein] in the cytosol. enoyl-[acyl-carrier-protein] reductase (NADH) (n-C12:1) (EC 1.3.1.9), no gene assigned.
- NADH + H+ + trans-3-cis-7-myristoleoyl-[acyl-carrier protein] → NAD + Tetradecenoyl-ACP in the cytosol. enoyl-[acyl-carrier-protein] reductase (NADH) (n-C14:1) (EC 1.3.1.9), no gene assigned.
- NADH + H+ + trans-3-cis-9-palmitoleoyl-[acyl-carrier protein] → NAD + Hexadecenoyl-ACP in the cytosol. enoyl-[acyl-carrier-protein] reductase (NADH) (n-C16:1) (EC 1.3.1.9), no gene assigned.
- NADH + H+ + trans-octadec-2-enoyl-[acyl-carrier protein] → NAD + Octadecanoyl-ACP in the cytosol. enoyl-[acyl-carrier-protein] reductase (NADH) (n-C18:0) (EC 1.3.1.9), no gene assigned.
- NADH + H+ + trans-3-cis-11-vacceoyl-[acyl-carrier protein] → NAD + Octadecenoyl-ACP in the cytosol. enoyl-[acyl-carrier-protein] reductase (NADH) (n-C18:1) (EC 1.3.1.9), no gene assigned.
- H2O + (2E)-Octadecenoyl-CoA → (S)-3-Hydroxyoctadecanoyl-CoA in the cytosol. 3-hydroxyacyl-CoA dehydratase (3-hydroxyoctadecanoyl-CoA) (EC 4.2.1.17), no gene assigned.
- ATP + CoA + H+ + Decanoate → PPi + AMP + Decanoyl-CoA in the cytosol. fatty-acid-CoA ligase (decanoate transport via vectoral Co-A coupling) (EC 6.2.1.3), no gene assigned.
- ATP + CoA + H+ + Hexanoate → PPi + AMP + Hexanoyl-CoA in the cytosol. fatty-acid-CoA ligase (hexanoate transport via vectoral Co-A coupling) (EC 6.2.1.3), no gene assigned.
- ATP + CoA + H+ + octanoate → PPi + AMP + Octanoyl-CoA in the cytosol. fatty-acid-CoA ligase (octanoate transport via vectoral Co-A coupling) (EC 6.2.1.3), no gene assigned.
- H2O + Glycerophosphoserine → L-Serine + Glycerol-3-phosphate in the cytosol. Glycerophosphodiester phosphodiesterase (Glycerophosphoserine) (EC 3.1.4.46), no gene assigned.
- ATP + L-Serine + 2,3-Dihydroxybenzoate → ADP + Phosphate + H+ + 2,3-Dihydroxy-N-benzoyl-L-serine in the cytosol. 2,3-Dihydroxybenzoate:L-serine ligase (EC 6.3.2.14), no gene assigned.
- ATP + L-Serine + 2,3-Dihydroxybenzoate → PPi + AMP + 2,3-Dihydroxy-N-benzoyl-L-serine in the cytosol. 2,3-Dihydroxybenzoate:L-serine ligase (EC 6.3.2.14), no gene assigned.
- H2O + 1-Acyl-sn-glycero-3-phosphoethanolamine dodecanoyl → H+ + Glycerophosphoethanolamine + ddca in the cytosol. Lysophospholipase L1 (2-acylglycerophosphoethanolamine, n-C12:0) (periplasm) (EC 3.1.1.5), no gene assigned.
- H2O + 1-Acyl-sn-glycero-3-phosphoethanolamine tetradecanoyl → H+ + Glycerophosphoethanolamine + Myristic acid in the cytosol. Lysophospholipase L1 (2-acylglycerophosphoethanolamine, n-C14:0) (periplasm) (EC 3.1.1.5), no gene assigned.
- H2O + 1-Acyl-sn-glycero-3-phosphoethanolamine tetradec-7-enoyl → H+ + Glycerophosphoethanolamine + tetradecenoate in the cytosol. Lysophospholipase L1 (2-acylglycerophosphoethanolamine, n-C14:1) (periplasm) (EC 3.1.1.5), no gene assigned.
- H2O + 1-Acyl-sn-glycero-3-phosphoethanolamine hexadecanoyl → H+ + Palmitate + Glycerophosphoethanolamine in the cytosol. Lysophospholipase L1 (2-acylglycerophosphoethanolamine, n-C16:0) (periplasm) (EC 3.1.1.5), no gene assigned.
- H2O + 1-Acyl-sn-glycero-3-phosphoethanolamine hexadec-9-enoyl → H+ + Glycerophosphoethanolamine + hexadecenoate in the cytosol. Lysophospholipase L1 (2-acylglycerophosphoethanolamine, n-C16:1) (periplasm) (EC 3.1.1.5), no gene assigned.
- H2O + H+ + L-2-Lysophosphatidylethanolamine → Glycerophosphoethanolamine + ocdca in the cytosol. Lysophospholipase L1 (2-acylglycerophosphoethanolamine, n-C18:0) (periplasm) (EC 3.1.1.5), no gene assigned.
- H2O + L-2-Lysophosphatidylethanolamine → H+ + Glycerophosphoethanolamine + octadecenoate in the cytosol. Lysophospholipase L1 (2-acylglycerophosphoethanolamine, n-C18:1) (periplasm) (EC 3.1.1.5), no gene assigned.
- H2O + 1-Acyl-sn-glycero-3-phosphoglycerol dodecanoyl → H+ + ddca + Glycerophosphoglycerol in the cytosol. Lysophospholipase L1 (2-acylglycerophosphoglycerol, n-C12:0) (periplasm) (EC 3.1.1.5), no gene assigned.
- H2O + Glycerophosphoglycerol → Glycerol-3-phosphate + Glycerol in the cytosol. Glycerophosphodiester phosphodiesterase (Glycerophosphoglycerol) (EC 3.1.4.46), no gene assigned.
- H2O + 1-Acyl-sn-glycero-3-phosphoglycerol tetradecanoyl → H+ + Glycerophosphoglycerol + Myristic acid in the cytosol. Lysophospholipase L1 (2-acylglycerophosphoglycerol, n-C14:0) (periplasm) (EC 3.1.1.5), no gene assigned.
- H2O + 1-Acyl-sn-glycero-3-phosphoglycerol tetradec-7-enoyl → H+ + Glycerophosphoglycerol + tetradecenoate in the cytosol. Lysophospholipase L1 (2-acylglycerophosphoglycerol, n-C14:1) (periplasm) (EC 3.1.1.5), no gene assigned.
- H2O + 1-Acyl-sn-glycero-3-phosphoglycerol hexadecanoyl → H+ + Palmitate + Glycerophosphoglycerol in the cytosol. Lysophospholipase L1 (2-acylglycerophosphoglycerol, n-C16:0) (periplasm) (EC 3.1.1.5), no gene assigned.
- H2O + 1-Acyl-sn-glycero-3-phosphoglycerol hexadec-9-enoyl → H+ + Glycerophosphoglycerol + hexadecenoate in the cytosol. Lysophospholipase L1 (2-acylglycerophosphoglycerol, n-C16:1) (periplasm) (EC 3.1.1.5), no gene assigned.
- H2O + 1-Acyl-sn-glycero-3-phosphoglycerol octadecanoyl → H+ + ocdca + Glycerophosphoglycerol in the cytosol. Lysophospholipase L1 (2-acylglycerophosphoglycerol, n-C18:0) (periplasm) (EC 3.1.1.5), no gene assigned.
- H2O + 1-Acyl-sn-glycero-3-phosphoglycerol octadec-11-enoyl → H+ + Glycerophosphoglycerol + octadecenoate in the cytosol. Lysophospholipase L1 (2-acylglycerophosphoglycerol, n-C18:1) (periplasm) (EC 3.1.1.5), no gene assigned.
- H2O + 2-dodecanoyl-sn-glycerol 3-phosphate → H+ + Glycerol-3-phosphate + ddca in the cytosol. Lysophospholipase L2 (2-acylglycerophosphotidate, n-C12:0) (EC 3.1.1.5), no gene assigned.
- H2O + 2-tetradecanoyl-sn-glycerol 3-phosphate → H+ + Glycerol-3-phosphate + Myristic acid in the cytosol. Lysophospholipase L2 (2-acylglycerophosphotidate, n-C14:0) (EC 3.1.1.5), no gene assigned.
- H2O + 2-tetradec-7-enoyl-sn-glycerol 3-phosphate → H+ + Glycerol-3-phosphate + tetradecenoate in the cytosol. Lysophospholipase L2 (2-acylglycerophosphotidate, n-C14:1) (EC 3.1.1.5), no gene assigned.
- H2O + 2-hexadecanoyl-sn-glycerol 3-phosphate → H+ + Glycerol-3-phosphate + Palmitate in the cytosol. Lysophospholipase L2 (2-acylglycerophosphotidate, n-C16:0) (EC 3.1.1.5), no gene assigned.
- H2O + 2-hexadec-9-enoyl-sn-glycerol 3-phosphate → H+ + Glycerol-3-phosphate + hexadecenoate in the cytosol. Lysophospholipase L2 (2-acylglycerophosphotidate, n-C16:1) (EC 3.1.1.5), no gene assigned.
- H2O + 2-octadecanoyl-sn-glycerol 3-phosphate → H+ + Glycerol-3-phosphate + ocdca in the cytosol. Lysophospholipase L2 (2-acylglycerophosphotidate, n-C18:0) (EC 3.1.1.5), no gene assigned.
- H2O + 2-octadec-11-enoyl-sn-glycerol 3-phosphate → H+ + Glycerol-3-phosphate + octadecenoate in the cytosol. Lysophospholipase L2 (2-acylglycerophosphotidate, n-C18:1) (EC 3.1.1.5), no gene assigned.
- H2O + 2-Acyl-sn-glycero-3-phosphoethanolamine dodecanoyl → H+ + Glycerophosphoethanolamine + ddca in the cytosol. Lysophospholipase L2 (2-acylglycerophosphoethanolamine, n-C12:0) (EC 3.1.1.5), no gene assigned.
- H2O + 2-Acyl-sn-glycero-3-phosphoethanolamine tetradecanoyl → H+ + Glycerophosphoethanolamine + Myristic acid in the cytosol. Lysophospholipase L2 (2-acylglycerophosphoethanolamine, n-C14:0) (EC 3.1.1.5), no gene assigned.
- H2O + 2-Acyl-sn-glycero-3-phosphoethanolamine tetradec-7-enoyl → H+ + Glycerophosphoethanolamine + tetradecenoate in the cytosol. Lysophospholipase L2 (2-acylglycerophosphoethanolamine, n-C14:1) (EC 3.1.1.5), no gene assigned.
- H2O + 2-Acyl-sn-glycero-3-phosphoethanolamine (n-C16:0) → H+ + Palmitate + Glycerophosphoethanolamine in the cytosol. Lysophospholipase L2 (2-acylglycerophosphoethanolamine, n-C16:0) (EC 3.1.1.5), no gene assigned.
- H2O + 2-Acyl-sn-glycero-3-phosphoethanolamine hexadec-9-enoyl → H+ + Glycerophosphoethanolamine + hexadecenoate in the cytosol. Lysophospholipase L2 (2-acylglycerophosphoethanolamine, n-C16:1) (EC 3.1.1.5), no gene assigned.
- H2O + 2-Acyl-sn-glycero-3-phosphoethanolamine (n-C18:0) → H+ + Glycerophosphoethanolamine + ocdca in the cytosol. Lysophospholipase L2 (2-acylglycerophosphoethanolamine, n-C18:0) (EC 3.1.1.5), no gene assigned.
- H2O + 2-Acyl-sn-glycero-3-phosphoethanolamine octadec-11-enoyl → H+ + Glycerophosphoethanolamine + octadecenoate in the cytosol. Lysophospholipase L2 (2-acylglycerophosphoethanolamine, n-C18:1) (EC 3.1.1.5), no gene assigned.
- H2O + 2-Acyl-sn-glycero-3-phosphoglycerol dodecanoyl → H+ + ddca + Glycerophosphoglycerol in the cytosol. Lysophospholipase L2 (2-acylglycerophosphoglycerol, n-C12:0) (EC 3.1.1.5), no gene assigned.
- H2O + 2-Acyl-sn-glycero-3-phosphoglycerol tetradecanoyl → H+ + Glycerophosphoglycerol + Myristic acid in the cytosol. Lysophospholipase L2 (2-acylglycerophosphoglycerol, n-C14:0) (EC 3.1.1.5), no gene assigned.
- H2O + 2-Acyl-sn-glycero-3-phosphoglycerol tetradec-7-enoyl → H+ + Glycerophosphoglycerol + tetradecenoate in the cytosol. Lysophospholipase L2 (2-acylglycerophosphoglycerol, n-C14:1) (EC 3.1.1.5), no gene assigned.
- H2O + 2-Acyl-sn-glycero-3-phosphoglycerol hexadecanoyl → H+ + Palmitate + Glycerophosphoglycerol in the cytosol. Lysophospholipase L2 (2-acylglycerophosphoglycerol, n-C16:0) (EC 3.1.1.5), no gene assigned.
- H2O + 2-Acyl-sn-glycero-3-phosphoglycerol hexadec-9-enoyl → H+ + Glycerophosphoglycerol + hexadecenoate in the cytosol. Lysophospholipase L2 (2-acylglycerophosphoglycerol, n-C16:1) (EC 3.1.1.5), no gene assigned.
- H2O + 2-Acyl-sn-glycero-3-phosphoglycerol octadecanoyl → H+ + ocdca + Glycerophosphoglycerol in the cytosol. Lysophospholipase L2 (2-acylglycerophosphoglycerol, n-C18:0) (EC 3.1.1.5), no gene assigned.
- H2O + 2-Acyl-sn-glycero-3-phosphoglycerol octadec-11-enoyl → H+ + Glycerophosphoglycerol + octadecenoate in the cytosol. Lysophospholipase L2 (2-acylglycerophosphoglycerol, n-C18:1) (EC 3.1.1.5), no gene assigned.
- ATP + L-Lysine + H+ + tRNA(Lys) → PPi + AMP + L-Lysine-tRNA (Lys) in the cytosol. Lysyl-tRNA synthetase (EC 6.1.1.6), no gene assigned.
- H2O + two disacharide linked murein units, pentapeptide crosslinked tetrapeptide (A2pm->D-ala) (middle of chain) ⇌ Ala-Ala + two disacharide linked murein units, tripeptide crosslinked tetrapeptide (A2pm->D-ala) (middle of chain) in the cytosol. murein L,D-carboxypeptidase (murein5px4p) (periplasm) (EC 3.4.17.13), no gene assigned.
- H2O + two linked disacharide pentapeptide murein units (uncrosslinked, middle of chain) ⇌ Ala-Ala + two linked disacharide pentapeptide and tripeptide murein units (uncrosslinked, middle of chain) in the cytosol. murein L,D-carboxypeptidase (murein5p5p) (periplasm) (EC 3.4.17.13), no gene assigned.
- H2O + two disacharide linked murein units, pentapeptide corsslinked tripeptide (A2pm->A2pm) (middle of chain) ⇌ Ala-Ala + two disacharide linked murein units, tripeptide crosslinked tripeptide (A2pm->A2pm) (middle of chain) in the cytosol. murein L,D-carboxypeptidase (murein5px3p) (periplasm) (EC 3.4.17.13), no gene assigned.
- H2O + dIMP → Phosphate + H+ + Deoxyinosine in the cytosol. 5'-nucleotidase (dIMP) (EC 3.1.3.5), no gene assigned.
- H2O + GTP → H+ + Guanosine + Triphosphate in the cytosol. Nucleoside triphosphate tripolyhydrolase (EC 3.1.5.1), no gene assigned.
- ATP + Phosphate + H+ ⇌ ADP + PPi in the cytosol. polyphosphate kinase (EC 2.7.4.1), no gene assigned.
- H2O + UDP-N-acetylglucosamine → UMP + N-Acetyl-D-glucosamine1-phosphate in the cytosol. UDP-N-acetyl-D-glucosamine pyrophosphohydrolase (periplasm) (EC 3.6.1.45), no gene assigned.
- H2O + UDP-galactose → UMP + D-Galactose 1-phosphate in the cytosol. UDPgalactose pyrophosphohydrolase (EC 3.6.1.45), no gene assigned.
- H2O + UDPglucuronate → UMP + D-Glucuronate 1-phosphate in the cytosol. UDP-D-glucuronate pyrophosphohydrolase (periplasm) (EC 3.6.1.45), no gene assigned.
- NADH + H+ + L-Sorbose → NAD + D-Gulitol in the cytosol. L-sorbitol dehydrogenase (L-sorbose-producing) (EC 1.1.1.14), no gene assigned.
- Amylose ⇌ Glycogen in the cytosol. 1,4-alpha-glucan branching enzyme (EC 2.4.1.18), no gene assigned.
- Phosphate + H+ + Glycogen ⇌ Glucose-1-phosphate + glycogen(n-1) in the cytosol. cpd00155 phosphorylase (EC 2.4.1.1), no gene assigned.
- Phosphate + H+ + branching glycogen ⇌ Glucose-1-phosphate + glycogen(n-1)branch in the cytosol. glycogen phosphorylase (EC 2.4.1.1), no gene assigned.
- ADPglucose + glycogen(n-1) ⇌ ADP + Glycogen in the cytosol. glycogen synthase (ADPGlc) (EC 2.4.1.21), no gene assigned.
- Glycogen ⇌ branching glycogen in the cytosol. 1,4-alpha-glucan branching enzyme (glycogen -> bglycogen) (EC 2.4.1.18), no gene assigned.
- UDP-glucose + glycogen(n-1) ⇌ UDP + Glycogen in the cytosol. glycogen synthase (UDPGlc) (EC 2.4.1.11), no gene assigned.
- NADH + L-Glutamyl 5-phosphate ⇌ NAD + Phosphate + L-Glutamate5-semialdehyde in the cytosol. glutamate-5-semialdehyde dehydrogenase (EC 1.2.1.41), no gene assigned.
- ATP + CoA + H+ + hexacosanoate → PPi + AMP + Hexacosanoyl-CoA in the cytosol. fatty-acid--CoA ligase (n-C26:0), peroxisomal (EC 6.2.1.3), no gene assigned.
- ATP + CoA + H+ + tetracosanoate → PPi + AMP + Lignoceroyl-CoA in the cytosol. fatty-acid--CoA ligase (n-C24:0), peroxisomal (EC 6.2.1.3), no gene assigned.
- ATP + CoA + H+ + octadecynoate → PPi + AMP + Octadecynoyl-CoA in the cytosol. fatty-acid--CoA ligase (octadecynoate) (EC 6.2.1.3), no gene assigned.
- H2O + trans-Hexacos-2-enoyl-CoA ⇌ (S)-3-Hydroxyhexacosyl-CoA in the cytosol. 3-hydroxyacyl-CoA dehydratase (3-hydroxyhexacosyl-CoA), peroxisomal (EC 4.2.1.17), no gene assigned.
- S + Dethiobiotin → 2 H+ + BIOT in the cytosol. biotin synthase (EC 2.8.1.6), no gene assigned.
- AIR → Phosphate + Glycolaldehyde + Toxopyrimidine in the cytosol. 4-amino-5-hydroxymethyl-2-methylpyrimidine synthetase, no gene assigned.
- S-Adenosyl-L-methionine + Cytosine → S-Adenosyl-homocysteine + H+ + 5-Methylcytosine in the cytosol. cytosine 5-methyltransferase (EC 2.1.1.37), no gene assigned.
- 2,3-Dihydroxy-3-methylvalerate → H2O + (R)-2-Oxo-3-methylpentanoate in the cytosol. dihydroxy-acid dehydratase (2,3-dihydroxy-3-methylpentanoate) (EC 4.2.1.9), no gene assigned.
- 2 Acetyl-CoA + Spermine → 2 CoA + 2 H+ + N1,N12-Diacetylspermine in the cytosol. Spermidine acetyltransferase (spermine) (EC 2.3.1.57), no gene assigned.
- Starch ⇌ Dextrin in the cytosol. alpha-amylase (EC 3.2.1.1), no gene assigned.
- 2 H2O + Arabinan ⇌ 3 L-Arabinose in the cytosol. alpha-N-arabinofuranosidase (EC 3.2.1.55), no gene assigned.
- H2O + 1,4-beta-D-Xylan ⇌ Xylose in the cytosol. xylan 1,4-beta-xylosidase (EC 3.2.1.37), no gene assigned.
- ATP + CoA + Fatty acid (Iso-C16:1) → PPi + AMP + Iso-C16:1 CoA in the cytosol. fatty-acid--CoA ligase (Iso-C16:1) (EC 6.2.1.3), no gene assigned.
- ATP + CoA + Fatty acid (Anteiso-C17:1) → PPi + AMP + Anteiso-C17:1 CoA in the cytosol. fatty-acid--CoA ligase (anteiso-C17:1) (EC 6.2.1.3), no gene assigned.
- ATP + CoA + Fatty acid (Iso-C17:1) → PPi + AMP + Iso-C17:1 CoA in the cytosol. fatty-acid--CoA ligase (Iso-C17:1) (EC 6.2.1.3), no gene assigned.
- H2O + CMP + H+ → NH3 + UMP in the cytosol. dCMP deaminase (CMP) (EC 3.5.4.12), no gene assigned.
- NAD + GTP → NADP + GDP in the cytosol. NAD kinase (GTP) (EC 2.7.1.23), no gene assigned.
- NAD + dGTP → NADP + dGDP in the cytosol. NAD kinase (dGTP) (EC 2.7.1.23), no gene assigned.
- NAD + TTP → NADP + dTDP in the cytosol. NAD kinase (dTTP) (EC 2.7.1.23), no gene assigned.
- H2O + ATP + Cbl ⇌ Phosphate + PPi + Calomide in the cytosol. cob(I)alamin adenosyltransferase (EC 2.5.1.17), no gene assigned.
- 45 CDPglycerol + N-Acetyl-beta-D-mannosaminyl-1,4-N-acetyl-D- glucosaminyldiphosphoundecaprenol → 45 CMP + Prenol-45n teichoic acid in the cytosol. CDP-glycerol:poly(glycerophosphate) glycerophosphotransferase (EC 2.7.8.12), no gene assigned.
- ATP + 1,2-Diisoheptadecanoyl-sn-glycerol → ADP + 1,2-diisoheptadecanoyl-sn-glycerol 3-phosphate in the cytosol. isoheptadecanoyl-Diacylglycerol kinase (EC 2.7.1.107), no gene assigned.
- ATP + 1,2-Dianteisoheptadecanoyl-sn-glycerol → ADP + 1,2-dianteisoheptadecanoyl-sn-glycerol 3-phosphate in the cytosol. anteisoheptadecanoyl-Diacylglycerol kinase (EC 2.7.1.107), no gene assigned.
- ATP + 1,2-Diisotetradecanoyl-sn-glycerol → ADP + 1,2-diisotetradecanoyl-sn-glycerol 3-phosphate in the cytosol. isotetradecanoyl-Diacylglycerol kinase (EC 2.7.1.107), no gene assigned.
- ATP + 1,2-Diisopentadecanoyl-sn-glycerol → ADP + 1,2-diisopentadecanoyl-sn-glycerol 3-phosphate in the cytosol. isopentadecanoyl-Diacylglycerol kinase (EC 2.7.1.107), no gene assigned.
- ATP + 1,2-Dianteisopentadecanoyl-sn-glycerol → ADP + 1,2-dianteisopentadecanoyl-sn-glycerol 3-phosphate in the cytosol. anteisopentadecanoyl-Diacylglycerol kinase (EC 2.7.1.107), no gene assigned.
- ATP + 1,2-Diisohexadecanoyl-sn-glycerol → ADP + 1,2-diisohexadecanoyl-sn-glycerol 3-phosphate in the cytosol. isohexadecanoyl-Diacylglycerol kinase (EC 2.7.1.107), no gene assigned.
- 24 CDPglycerol + Diglucosyl-1,2 dipalmitoylglycerol → 24 CMP + Palmitoyllipoteichoic acid (n=24), linked, unsubstituted in the cytosol. palmitoyl-lipoteichoic acid synthesis (n=24), linked, unsubstituted (EC 2.7.8.12), no gene assigned.
- 24 CDPglycerol + Diglucosyl-1,2 dimyristoylglycerol → 24 CMP + Myristoyllipoteichoic acid (n=24), linked, unsubstituted in the cytosol. myristoyl-lipoteichoic acid synthesis (n=24), linked, unsubstituted (EC 2.7.8.12), no gene assigned.
- 24 CDPglycerol + Diglucosyl-1,2 distearoylglycerol → 24 CMP + Stearoyllipoteichoic acid (n=24), linked, unsubstituted in the cytosol. stearoyl-lipoteichoic acid synthesis (n=24), linked, unsubstituted (EC 2.7.8.12), no gene assigned.
- 24 CDPglycerol + Diglucosyl-1,2 diisoheptadecanoylglycerol → 24 CMP + Isoheptadecanoyllipoteichoic acid (n=24), linked, unsubstituted in the cytosol. isoheptadecanoyl-lipoteichoic acid synthesis (n=24), linked, unsubstituted (EC 2.7.8.12), no gene assigned.
- 24 CDPglycerol + Diglucosyl-1,2 dianteisoheptadecanoylglycerol → 24 CMP + Anteisoheptadecanoyllipoteichoic acid (n=24), linked, unsubstituted in the cytosol. anteisoheptadecanoyl-lipoteichoic acid synthesis (n=24), linked, unsubstituted (EC 2.7.8.12), no gene assigned.
- 24 CDPglycerol + Diglucosyl-1,2 diisotetradecanoylglycerol → 24 CMP + Isotetradecanoyllipoteichoic acid (n=24), linked, unsubstituted in the cytosol. isotetradecanoyl-lipoteichoic acid synthesis (n=24), linked, unsubstituted (EC 2.7.8.12), no gene assigned.
- 24 CDPglycerol + Diglucosyl-1,2 diisopentadecanoylglycerol → 24 CMP + Isopentadecanoyllipoteichoic acid (n=24), linked, unsubstituted in the cytosol. isopentadecanoyl-lipoteichoic acid synthesis (n=24), linked, unsubstituted (EC 2.7.8.12), no gene assigned.
- 24 CDPglycerol + Diglucosyl-1,2 dianteisopentadecanoylglycerol → 24 CMP + Anteisopentadecanoyllipoteichoic acid (n=24), linked, unsubstituted in the cytosol. anteisopentadecanoyl-lipoteichoic acid synthesis (n=24), linked, unsubstituted (EC 2.7.8.12), no gene assigned.
- 24 CDPglycerol + Diglucosyl-1,2 diisohexadecanoylglycerol → 24 CMP + Isohexadecanoyllipoteichoic acid (n=24), linked, unsubstituted in the cytosol. isohexadecanoyl-lipoteichoic acid synthesis (n=24), linked, unsubstituted (EC 2.7.8.12), no gene assigned.
- ATP + CoA + H+ + fa1 → PPi + AMP + Iso-C14:0 CoA in the cytosol. fatty-acid--CoA ligase (Iso-C14:0) (EC 6.2.1.3), no gene assigned.
- ATP + CoA + H+ + fa4 → PPi + AMP + Anteiso-C15:0 CoA in the cytosol. fatty-acid--CoA ligase (anteiso-C15:0) (EC 6.2.1.3), no gene assigned.
- ATP + CoA + H+ + fa3 → PPi + AMP + Iso-C15:0 CoA in the cytosol. fatty-acid--CoA ligase (Iso-C15:0) (EC 6.2.1.3), no gene assigned.
- ATP + CoA + H+ + fa6 → PPi + AMP + Iso-C16:0 CoA in the cytosol. fatty-acid--CoA ligase (Iso-C16:0) (EC 6.2.1.3), no gene assigned.
- ATP + CoA + H+ + fa12 → PPi + AMP + Anteiso-C17:0 CoA in the cytosol. fatty-acid--CoA ligase (anteiso-C17:0) (EC 6.2.1.3), no gene assigned.
- ATP + CoA + H+ + fa11 → PPi + AMP + Iso-C17:0 CoA in the cytosol. fatty-acid--CoA ligase (Iso-C17:0) (EC 6.2.1.3), no gene assigned.
- S-Adenosyl-L-methionine + tRNA guanine → S-Adenosyl-homocysteine + H+ + tRNA containing N1-methylguanine in the cytosol. S-Adenosyl-L-methionine:tRNA (guanine-N1-)-methyltransferase (EC 2.1.1.31), no gene assigned.
- S-Adenosyl-L-methionine + tRNA guanine → S-Adenosyl-homocysteine + tRNA containing N7-methylguanine in the cytosol. S-Adenosyl-L-methionine:tRNA (guanine-N7-)-methyltransferase (EC 2.1.1.33), no gene assigned.
- H2O + Penicillin G → H+ + Benzylpenicilloic acid in the cytosol. rxn11599 (EC 3.5.2.6), no gene assigned.
- NAD + 4-(Phosphonooxy)-threonine ⇌ NADH + CO2 + 3-Amino-2-oxopropyl phosphate in the cytosol. 4-(phosphonooxy)threonine:NAD oxidoreductase (EC 1.1.1.262), no gene assigned.
- Acetyl-CoA + Histone-L-lysine → CoA + Acetylhistone in the cytosol. Acetyl-CoA:histone acetyltransferase (EC 2.3.1.48), no gene assigned.
- Fe2+ + Protoporphyrin ⇌ Heme + 2 H+ in the cytosol. ferrochelatase, no gene assigned.
- PPi + AICAR ⇌ PRPP + C04051 in the cytosol. adenine phosphoribosyltransferase (EC 2.4.2.7), no gene assigned.
- H2O + Gly-Cys → Glycine + L-Cysteine in the cytosol. Gly-Cys aminopeptidase (EC 3.4.11.2), no gene assigned.
- H2O + Gly-Leu → Glycine + L-Leucine in the cytosol. Gly-Leu aminopeptidase (EC 3.4.11.2), no gene assigned.
- H2O + Gly-Phe → Glycine + L-Phenylalanine in the cytosol. Gly-Phe aminopeptidase (EC 3.4.11.2), no gene assigned.
- H2O + Gly-Tyr → Glycine + L-Tyrosine in the cytosol. Gly-Try aminopeptidase (EC 3.4.11.2), no gene assigned.
- H2O + Crotonyl-CoA ⇌ 3-Hydroxybutyryl-CoA in the cytosol. 3-Hydroxybutyryl-CoA-hydratase, no gene assigned.
- NAD + 3-Hydroxybutyryl-CoA ⇌ NADH + H+ + Acetoacetyl-CoA in the cytosol. 3-Hydroxybutyryl-CoA-reductase, no gene assigned.
- NADP + H+ + ferrodoxin (reduced form 4:2) ⇌ NADPH + ferrodoxin (oxidized form 4:2) in the cytosol. ferredoxin-NADP reductase (EC 1.18.1.2), no gene assigned.
- 4-Aminobutanal + 1,3-Propanediamine + FADH2 → H2O + FAD + Spermidine in the cytosol. Spermidine dehydrogenase, no gene assigned.
- Acetyl-CoA + Spermidine → CoA + H+ + N8-Acetylspermidine in the cytosol. Spermidine acetyltransferase (N8) (EC 2.3.1.57), no gene assigned.
- 2 Undecaprenyl-diphospho-N-acetylmuramoyl--N-acetylglucosamine-L-ala-D-glu-meso-2-6-diaminopimeloyl-D-ala-D-ala → 2 H+ + 2 Bactoprenyl diphosphate + two linked disacharide pentapeptide murein units (uncrosslinked, middle of chain) in the cytosol. Peptidoglycan subunit synthesis, no gene assigned.
- ATP + tRNA uridine + C15812 ⇌ PPi + AMP + C15811 + tRNA containing s2U in the cytosol. [enzyme]-S-sulfanylcysteine:tRNA-uridine sulfurtransferase(ATP-hydrolysing) (EC 2.8.1.4), no gene assigned.
- Acetyl-CoA + Phosphinothricin ⇌ CoA + N-Acetylphinothricin in the cytosol. acetyl-CoA:phosphinothricin N-acetyltransferase (EC 2.3.1.183), no gene assigned.
- ATP + H2CO3 + Holo-[carboxylase] ⇌ ADP + Phosphate + H+ + Carboxybiotin-carboxyl-carrier protein in the cytosol. biotin-carboxyl-carrier-protein:carbon-dioxide ligase (ADP-forming) (EC 6.3.4.14), no gene assigned.
- Acetyl-CoA + Carboxybiotin-carboxyl-carrier protein → Malonyl-CoA + Holo-[carboxylase] in the cytosol. Acetyl-CoA:carbon-dioxide ligase (ADP-forming) (EC 6.4.1.2), no gene assigned.